Biosynthesis of cofactors - Phreatobacter stygius (part 2 of 2)
KEGG pathway pstg01240
Organism: Phreatobacter stygius (Prokaryotes > Bacteria > Alphaproteobacteria > Phreatobacter)
Genes are placed on KEGG's reference pathway by orthology. The organism may not use every step.

Pimeloyl-ACP biosynthesis, BioC-BioH pathway, malonyl-ACP => pimeloyl-ACP (module M00572, partly present):
(7) 3-Ketopimeloyl-[acp] methyl ester => 3-Hydroxypimeloyl-[acp] methyl ester. 3-Ketopimeloyl-[acp] methyl ester + NADPH + H+ <=> 3-Hydroxypimeloyl-[acp] methyl ester + NADP+ (R10120, EC 1.1.1.100). Catalysed by 3-oxoacyl-[acyl-carrier protein] reductase: E8M01_00805, E8M01_02475, E8M01_03925, E8M01_05005, E8M01_07530, E8M01_08130, E8M01_10890, E8M01_11075, E8M01_12055, E8M01_17685, E8M01_17935, E8M01_19320, E8M01_23615, E8M01_23680, E8M01_24355, E8M01_24545, E8M01_24790, fabG.
(8) 3-Hydroxypimeloyl-[acp] methyl ester => Enoylpimeloyl-[acp] methyl ester. 3-Hydroxypimeloyl-[acp] methyl ester <=> Enoylpimeloyl-[acp] methyl ester + H2O (R10121, EC 4.2.1.59). Catalysed by 3-hydroxyacyl-[acyl-carrier-protein] dehydratase: E8M01_02490, fabZ.
(9) Enoylpimeloyl-[acp] methyl ester => Pimeloyl-[acyl-carrier protein] methyl ester. Enoylpimeloyl-[acp] methyl ester + NADPH + H+ <=> Pimeloyl-[acyl-carrier protein] methyl ester + NADP+ (R10122, EC 1.3.1.10). Catalysed by enoyl-[acyl-carrier protein] reductase I: fabI.
(10) Pimeloyl-[acyl-carrier protein] methyl ester => Pimeloyl-[acyl-carrier protein]. Reaction R09725. No gene is listed for this step.

De novo pyrimidine biosynthesis, glutamine (+ PRPP) => UMP (module M00051, partly present):
(1) L-Glutamine => Carbamoyl phosphate. 2 ATP + L-Glutamine + HCO3- + H2O <=> 2 ADP + Orthophosphate + L-Glutamate + Carbamoyl phosphate (R00575, EC 6.3.5.5). Catalysed by carbamoyl-phosphate synthase large subunit: carB (E8M01_05380); carbamoyl-phosphate synthase small subunit: carA (E8M01_05360).
(2) Carbamoyl phosphate => N-Carbamoyl-L-aspartate. Carbamoyl phosphate + L-Aspartate <=> Orthophosphate + N-Carbamoyl-L-aspartate (R01397, EC 2.1.3.2). Catalysed by aspartate carbamoyltransferase catalytic subunit: E8M01_32745.
(3) N-Carbamoyl-L-aspartate => (S)-Dihydroorotate. (S)-Dihydroorotate + H2O <=> N-Carbamoyl-L-aspartate (R01993, EC 3.5.2.3). Catalysed by dihydroorotase: E8M01_05590, E8M01_11070, E8M01_19180, E8M01_32750.
(4) (S)-Dihydroorotate => Orotate. (S)-Dihydroorotate + Quinone <=> Orotate + Hydroquinone (R01868, EC 1.3.5.2). Catalysed by dihydroorotate dehydrogenase: E8M01_19480. Alternatively: (S)-Dihydroorotate + NAD+ <=> Orotate + H+ + NADH (R01869, EC 1.3.1.14). Catalysed by dihydroorotate dehydrogenase electron transfer subunit: E8M01_27320; dihydroorotate dehydrogenase (NAD+) catalytic subunit: E8M01_27315.
(5) Orotate + 5-Phospho-alpha-D-ribose 1-diphosphate => Orotidine 5'-phosphate. Orotidine 5'-phosphate + Diphosphate <=> Orotate + 5-Phospho-alpha-D-ribose 1-diphosphate (R01870, EC 2.4.2.10). Catalysed by orotate phosphoribosyltransferase: E8M01_27305, E8M01_30025.
(6) Orotidine 5'-phosphate => UMP. Orotidine 5'-phosphate <=> UMP + CO2 (R00965, EC 4.1.1.23). Catalysed by orotidine-5'-phosphate decarboxylase: pyrF (E8M01_21955).

Tetrahydrofolate biosynthesis, mediated by ribA and trpF, GTP => THF (module M00840, partly present):
(1) GTP => 2,5-Diamino-6-(5-phospho-D-ribosylamino)pyrimidin-4(3H)-one. Reaction R00425 (ribA, ribB), as in step 1 of module M00125.
(2) 2,5-Diamino-6-(5-phospho-D-ribosylamino)pyrimidin-4(3H)-one => Dihydroneopterin phosphate. Reaction R11072. No gene is listed for this step.
(3) Dihydroneopterin phosphate => 7,8-Dihydroneopterin. Reaction R04621. No gene is listed for this step.
(4) 7,8-Dihydroneopterin => 6-(Hydroxymethyl)-7,8-dihydropterin. 7,8-Dihydroneopterin <=> Glycolaldehyde + 6-(Hydroxymethyl)-7,8-dihydropterin (R03504, EC 4.1.2.25). Catalysed by 7,8-dihydroneopterin aldolase/epimerase/oxygenase: folB (E8M01_21015).
(5) 6-(Hydroxymethyl)-7,8-dihydropterin => 6-Hydroxymethyl-7,8-dihydropterin diphosphate. ATP + 6-(Hydroxymethyl)-7,8-dihydropterin <=> AMP + 6-Hydroxymethyl-7,8-dihydropterin diphosphate (R03503, EC 2.7.6.3). Catalysed by 2-amino-4-hydroxy-6-hydroxymethyldihydropteridine diphosphokinase: folK (E8M01_21020).
(6) From the product of step 4: 6-(Hydroxymethyl)-7,8-dihydropterin => Dihydropteroate. 6-(Hydroxymethyl)-7,8-dihydropterin + 4-Aminobenzoate <=> Dihydropteroate + H2O (R03066, EC 2.5.1.15). Catalysed by dihydropteroate synthase: folP (E8M01_21010).
(7) From the product of step 5: 6-Hydroxymethyl-7,8-dihydropterin diphosphate => Dihydropteroate. 6-Hydroxymethyl-7,8-dihydropterin diphosphate + 4-Aminobenzoate <=> Diphosphate + Dihydropteroate (R03067, EC 2.5.1.15). Catalysed by dihydropteroate synthase: folP.
(8) Dihydropteroate => Dihydrofolate. ATP + Dihydropteroate + L-Glutamate <=> ADP + Orthophosphate + Dihydrofolate (R02237, EC 6.3.2.12, 6.3.2.17). Catalysed by dihydrofolate synthase / folylpolyglutamate synthase: E8M01_21875.
(9) Dihydrofolate <=> Tetrahydrofolate. Tetrahydrofolate + NAD+ <=> Dihydrofolate + NADH + H+ (R00936, EC 1.5.1.3). Catalysed by dihydrofolate reductase: E8M01_17160. Alternatively: Tetrahydrofolate + NADP+ <=> Dihydrofolate + NADPH + H+ (R00939, EC 1.5.1.3). Catalysed by dihydrofolate reductase: E8M01_17160.

NAD biosynthesis, tryptophan => quinolinate => NAD (module M00912, partly present):
(1) L-Tryptophan => L-Formylkynurenine. L-Tryptophan + Oxygen <=> L-Formylkynurenine (R00678, EC 1.13.11.11). Catalysed by tryptophan 2,3-dioxygenase: E8M01_20670.
(2) L-Formylkynurenine => L-Kynurenine. L-Formylkynurenine + H2O <=> Formate + L-Kynurenine (R01959, EC 3.5.1.9). Catalysed by arylformamidase: E8M01_20275, E8M01_21440, E8M01_34585.
(3) L-Kynurenine => 3-Hydroxy-L-kynurenine. Reaction R01960. No gene is listed for this step.
(4) 3-Hydroxy-L-kynurenine => 3-Hydroxyanthranilate. Reaction R02668. No gene is listed for this step.
(5) 3-Hydroxyanthranilate => 2-Amino-3-carboxymuconate semialdehyde. 3-Hydroxyanthranilate + Oxygen <=> 2-Amino-3-carboxymuconate semialdehyde (R02665, EC 1.13.11.6). Catalysed by 3-hydroxyanthranilate 3,4-dioxygenase: E8M01_21575.
(6) 2-Amino-3-carboxymuconate semialdehyde => Quinolinate. Quinolinate + H2O <=> 2-Amino-3-carboxymuconate semialdehyde (R04293). Non-enzymatic.
(7) Quinolinate => Nicotinate D-ribonucleotide. Reaction R03348 (E8M01_27185), as in step 3 of module M00115.
(8) Nicotinate D-ribonucleotide => Deamino-NAD+. Reaction R03005 (E8M01_15150), as in step 4 of module M00115.
(9) Deamino-NAD+ => NAD+. Reaction R00189 (nadE, E8M01_15620), as in step 5 of module M00115.

Thiamine biosynthesis, prokaryotes, AIR (+ DXP/glycine) => TMP/TPP (module M00895, partly present):
(1) Sulfur-carrier protein => Adenylyl-[sulfur-carrier protein]. Reaction R07459. No gene is listed for this step.
(2) Adenylyl-[sulfur-carrier protein] => Thiocarboxy-[sulfur-carrier protein]. Reaction R07461. No gene is listed for this step.
(3) New starting compound: Glycine => Iminoglycine. Glycine + Oxygen <=> Iminoglycine + Hydrogen peroxide (R07463, EC 1.4.3.19). Catalysed by glycine oxidase: E8M01_28405.
(4) 1-Deoxy-D-xylulose 5-phosphate + Iminoglycine + Thiocarboxy-[sulfur-carrier protein] => 2-[(2R,5Z)-2-Carboxy-4-methylthiazol-5(2H)-ylidene]ethyl phosphate. 1-Deoxy-D-xylulose 5-phosphate + Iminoglycine + Thiocarboxy-[sulfur-carrier protein] <=> 2-[(2R,5Z)-2-Carboxy-4-methylthiazol-5(2H)-ylidene]ethyl phosphate + Sulfur-carrier protein + 2 H2O (R10247, EC 2.8.1.10). Catalysed by thiazole synthase: E8M01_28415.
(5) 2-[(2R,5Z)-2-Carboxy-4-methylthiazol-5(2H)-ylidene]ethyl phosphate => 2-(2-Carboxy-4-methylthiazol-5-yl)ethyl phosphate. Reaction R09977. No gene is listed for this step.
(6) New starting compound: Aminoimidazole ribotide => 4-Amino-2-methyl-5-(phosphooxymethyl)pyrimidine. Aminoimidazole ribotide + S-Adenosyl-L-methionine <=> 4-Amino-2-methyl-5-(phosphooxymethyl)pyrimidine + 5'-Deoxyadenosine + L-Methionine + Formate + CO (R03472, EC 4.1.99.17). Catalysed by phosphomethylpyrimidine synthase: thiC (E8M01_13795).
(7) 4-Amino-2-methyl-5-(phosphooxymethyl)pyrimidine => 4-Amino-5-hydroxymethyl-2-methylpyrimidine diphosphate. ATP + 4-Amino-2-methyl-5-(phosphooxymethyl)pyrimidine <=> ADP + 4-Amino-5-hydroxymethyl-2-methylpyrimidine diphosphate (R04509, EC 2.7.4.7). Catalysed by hydroxymethylpyrimidine/phosphomethylpyrimidine kinase: thiD (E8M01_01945).
(8) 4-Amino-5-hydroxymethyl-2-methylpyrimidine diphosphate + 2-(2-Carboxy-4-methylthiazol-5-yl)ethyl phosphate => Thiamin monophosphate. 4-Amino-5-hydroxymethyl-2-methylpyrimidine diphosphate + 2-(2-Carboxy-4-methylthiazol-5-yl)ethyl phosphate <=> Thiamin monophosphate + Diphosphate + CO2 (R10712, EC 2.5.1.3). Catalysed by thiamine-phosphate pyrophosphorylase: E8M01_22045, E8M01_28420.
(9) Thiamin monophosphate => Thiamin diphosphate. ATP + Thiamin monophosphate <=> ADP + Thiamin diphosphate (R00617, EC 2.7.4.16). Catalysed by thiamine-monophosphate kinase: thiL (E8M01_27155).

Pyridoxal phosphate biosynthesis, erythrose-4P => pyridoxal-P (module M00124, partly present):
(1) D-Erythrose 4-phosphate <=> 4-Phospho-D-erythronate. Reaction R01825. No gene is listed for this step.
(2) 4-Phospho-D-erythronate <=> 2-Oxo-3-hydroxy-4-phosphobutanoate. Reaction R04210. No gene is listed for this step.
(3) 2-Oxo-3-hydroxy-4-phosphobutanoate <=> O-Phospho-4-hydroxy-L-threonine. O-Phospho-4-hydroxy-L-threonine + 2-Oxoglutarate <=> 2-Oxo-3-hydroxy-4-phosphobutanoate + L-Glutamate (R05085, EC 2.6.1.52). Catalysed by phosphoserine aminotransferase: E8M01_04785.
(4) O-Phospho-4-hydroxy-L-threonine => 2-Amino-3-oxo-4-phosphonooxybutyrate. O-Phospho-4-hydroxy-L-threonine + NAD+ <=> 2-Amino-3-oxo-4-phosphonooxybutyrate + NADH + H+ (R05681, EC 1.1.1.262). Catalysed by 4-hydroxythreonine-4-phosphate dehydrogenase: E8M01_07885, pdxA (E8M01_29845).
(5) 2-Amino-3-oxo-4-phosphonooxybutyrate => 3-Amino-2-oxopropyl phosphate. 2-Amino-3-oxo-4-phosphonooxybutyrate <=> 3-Amino-2-oxopropyl phosphate + CO2 (R07406, EC 1.1.1.262). Catalysed by 4-hydroxythreonine-4-phosphate dehydrogenase: E8M01_07885, pdxA.
(6) 3-Amino-2-oxopropyl phosphate => Pyridoxine phosphate. 3-Amino-2-oxopropyl phosphate + 1-Deoxy-D-xylulose 5-phosphate <=> Pyridoxine phosphate + Orthophosphate + 2 H2O (R05838, EC 2.6.99.2). Catalysed by pyridoxine 5-phosphate synthase: E8M01_18895.
(7) Pyridoxine phosphate => Pyridoxal phosphate. Pyridoxine phosphate + Oxygen <=> Hydrogen peroxide + Pyridoxal phosphate (R00278, EC 1.4.3.5). Catalysed by pyridoxamine 5'-phosphate oxidase: pdxH (E8M01_12925), E8M01_34135.

Pantothenate biosynthesis, valine/L-aspartate => pantothenate (module M00119, partly present):
(1) L-Valine <=> 3-Methyl-2-oxobutanoic acid. L-Valine + 2-Oxoglutarate <=> 3-Methyl-2-oxobutanoic acid + L-Glutamate (R01214, EC 2.6.1.42). Catalysed by branched-chain amino acid aminotransferase: E8M01_05300, E8M01_21130.
(2) 3-Methyl-2-oxobutanoic acid => 2-Dehydropantoate. 5,10-Methylenetetrahydrofolate + 3-Methyl-2-oxobutanoic acid + H2O <=> Tetrahydrofolate + 2-Dehydropantoate (R01226, EC 2.1.2.11). Catalysed by 3-methyl-2-oxobutanoate hydroxymethyltransferase: panB (E8M01_21670).
(3) 2-Dehydropantoate => (R)-Pantoate. (R)-Pantoate + NADP+ <=> 2-Dehydropantoate + NADPH + H+ (R02472, EC 1.1.1.169). Catalysed by 2-dehydropantoate 2-reductase: E8M01_09450, E8M01_11820, panE (E8M01_14580), E8M01_16165, E8M01_19735.
(4) New starting compound: L-Aspartate => beta-Alanine. Reaction R00489. No gene is listed for this step.
(5) (R)-Pantoate + beta-Alanine => Pantothenate. ATP + (R)-Pantoate + beta-Alanine <=> AMP + Diphosphate + Pantothenate (R02473, EC 6.3.2.1). Catalysed by pantoate--beta-alanine ligase: E8M01_34640.

Biotin biosynthesis, pimeloyl-ACP/CoA => biotin (module M00123, partly present):
(1) Pimeloyl-[acyl-carrier protein] => 8-Amino-7-oxononanoate. Pimeloyl-[acyl-carrier protein] + L-Alanine <=> 8-Amino-7-oxononanoate + Acyl-carrier protein + CO2 (R10124, EC 2.3.1.47). Catalysed by 8-amino-7-oxononanoate synthase: E8M01_18465.
(2) New starting compound: Pimeloyl-CoA => 8-Amino-7-oxononanoate. Pimeloyl-CoA + L-Alanine <=> 8-Amino-7-oxononanoate + CoA + CO2 (R03210, EC 2.3.1.47). Catalysed by 8-amino-7-oxononanoate synthase: E8M01_18465.
(3) 8-Amino-7-oxononanoate => 7,8-Diaminononanoate. Reaction R03231. No gene is listed for this step.
(4) 7,8-Diaminononanoate => Dethiobiotin. Reaction R03182. No gene is listed for this step.
(5) Dethiobiotin => Biotin. Dethiobiotin + Sulfur donor + 2 S-Adenosyl-L-methionine + 2 e- + 2 H+ <=> Biotin + 2 L-Methionine + 2 5'-Deoxyadenosine (R01078, EC 2.8.1.6). Catalysed by biotin synthase: bioB (E8M01_01380).

Further reactions:
* Demethylmenaquinol => Menaquinol. Demethylmenaquinol + S-Adenosyl-L-methionine <=> Menaquinol + S-Adenosyl-L-homocysteine (R09736, EC 2.1.1.163). Catalysed by demethylmenaquinone methyltransferase / 2-methoxy-6-polyprenyl-1,4-benzoquinol methylase: ubiE (E8M01_14960).
* 4-Hydroxybenzoate + all-trans-Polyprenyl diphosphate => 4-Hydroxy-3-polyprenylbenzoate. all-trans-Polyprenyl diphosphate + 4-Hydroxybenzoate <=> 4-Hydroxy-3-polyprenylbenzoate + Diphosphate (R05000, EC 2.5.1.39). Catalysed by 4-hydroxybenzoate polyprenyltransferase: E8M01_16985.
* 2-Polyprenyl-6-hydroxyphenol => 2-Polyprenyl-6-methoxyphenol. 2-Polyprenyl-6-hydroxyphenol + S-Adenosyl-L-methionine <=> 2-Polyprenyl-6-methoxyphenol + S-Adenosyl-L-homocysteine (R08769, EC 2.1.1.222). Catalysed by 2-polyprenyl-6-hydroxyphenyl methylase / 3-demethylubiquinone-9 3-methyltransferase: ubiG (E8M01_10360).
* 2-Methoxy-6-all-trans-polyprenyl-1,4-benzoquinol => 5-Methoxy-2-methyl-3-(all-trans-polyprenyl)benzene-1,4-diol. S-Adenosyl-L-methionine + 2-Methoxy-6-all-trans-polyprenyl-1,4-benzoquinol <=> S-Adenosyl-L-homocysteine + 5-Methoxy-2-methyl-3-(all-trans-polyprenyl)benzene-1,4-diol (R09737, EC 2.1.1.201). Catalysed by demethylmenaquinone methyltransferase / 2-methoxy-6-polyprenyl-1,4-benzoquinol methylase: ubiE.
* 3-Demethylubiquinol => Ubiquinol. S-Adenosyl-L-methionine + 3-Demethylubiquinol <=> S-Adenosyl-L-homocysteine + Ubiquinol (R12657, EC 2.1.1.64). Catalysed by 2-polyprenyl-6-hydroxyphenyl methylase / 3-demethylubiquinone-9 3-methyltransferase: ubiG.
* Coproporphyrin III => Fe-coproporphyrin III. Fe-coproporphyrin III + 2 H+ <=> Coproporphyrin III + Fe2+ (R11329, EC 4.99.1.9). Catalysed by protoporphyrin/coproporphyrin ferrochelatase: E8M01_10595.
* D-Fructose 6-phosphate => D-Mannose 6-phosphate. D-Mannose 6-phosphate <=> D-Fructose 6-phosphate (R00772, EC 5.3.1.8). Catalysed by mannose-6-phosphate isomerase: E8M01_26295.
* D-Mannose 1-phosphate => GDP-mannose. GTP + D-Mannose 1-phosphate <=> Diphosphate + GDP-mannose (R00885, EC 2.7.7.13). Catalysed by mannose-1-phosphate guanylyltransferase: E8M01_02350.
* Glycine => 5-Aminolevulinate. Succinyl-CoA + Glycine <=> 5-Aminolevulinate + CoA + CO2 (R00830, EC 2.3.1.37). Catalysed by 5-aminolevulinate synthase: hemA (E8M01_12560).
* Sirohydrochlorin => Siroheme. Siroheme + 2 H+ <=> Fe2+ + Sirohydrochlorin (R02864, EC 4.99.1.4). Catalysed by uroporphyrin-III C-methyltransferase / precorrin-2 dehydrogenase / sirohydrochlorin ferrochelatase: cobA.
* D-Glucose 1-phosphate => UDP-glucose. UTP + D-Glucose 1-phosphate <=> Diphosphate + UDP-glucose (R00289, EC 2.7.7.9). Catalysed by UTP--glucose-1-phosphate uridylyltransferase: E8M01_08425.
* UDP-glucose => UDP-glucuronate. UDP-glucose + H2O + 2 NAD+ <=> UDP-glucuronate + 2 NADH + 2 H+ (R00286, EC 1.1.1.22). Catalysed by UDPglucose 6-dehydrogenase: E8M01_02120, E8M01_31730.
* L-Gulonate => L-Gulono-1,4-lactone. L-Gulono-1,4-lactone + H2O <=> L-Gulonate (R02933, EC 3.1.1.17). Catalysed by gluconolactonase: E8M01_06940, E8M01_11410, E8M01_15015, E8M01_25535, E8M01_34010.
* 3-Aminopropanal => beta-Alanine. 3-Aminopropanal + NAD+ + H2O <=> beta-Alanine + NADH + H+ (R00904, EC 1.2.1.3). Catalysed by aldehyde dehydrogenase (NAD+): E8M01_03920, E8M01_20145, E8M01_24230, E8M01_32790.
* Phylloquinone => Phylloquinol. Phylloquinone + NADH + H+ <=> Phylloquinol + NAD+ (R03816, EC 1.6.5.2). Catalysed by NAD(P)H dehydrogenase (quinone): E8M01_05500, E8M01_10665, E8M01_25270, E8M01_29455; NAD(P)H dehydrogenase (quinone): wrbA (E8M01_00375), E8M01_21255.
* Heme => Heme O. Heme + H2O + trans,trans-Farnesyl diphosphate <=> Heme O + Diphosphate (R07411, EC 2.5.1.141). Catalysed by heme o synthase: E8M01_16860.
* Heme O => Heme A. Heme O + H2O + 2 Acceptor <=> Heme A + 2 Reduced acceptor (R07412, EC 1.17.99.9). Catalysed by heme a synthase: E8M01_34630.
* GTP => 7,8-Dihydroneopterin 3'-triphosphate. GTP + H2O <=> 7,8-Dihydroneopterin 3'-triphosphate + Formate (R00424, EC 3.5.4.16). Catalysed by GTP cyclohydrolase IA: E8M01_23805, folE (E8M01_30090).
* 7,8-Dihydroneopterin 3'-triphosphate => 6-Pyruvoyltetrahydropterin. 7,8-Dihydroneopterin 3'-triphosphate <=> 6-Pyruvoyltetrahydropterin + Triphosphate (R04286, EC 4.2.3.12). Catalysed by 6-pyruvoyltetrahydropterin/6-carboxytetrahydropterin synthase: E8M01_23800.
* 4-Methyl-5-(2-phosphooxyethyl)thiazole + 4-Amino-5-hydroxymethyl-2-methylpyrimidine diphosphate => Thiamin monophosphate. 4-Amino-5-hydroxymethyl-2-methylpyrimidine diphosphate + 4-Methyl-5-(2-phosphooxyethyl)thiazole <=> Diphosphate + Thiamin monophosphate (R03223, EC 2.5.1.3). Catalysed by thiamine-phosphate pyrophosphorylase: E8M01_22045, E8M01_28420.
* Menaquinone => Menaquinol. Menaquinone + H+ + NADH <=> Menaquinol + NAD+ (R02964, EC 1.6.5.2). Catalysed by NAD(P)H dehydrogenase (quinone): E8M01_05500, E8M01_10665, E8M01_25270, E8M01_29455; NAD(P)H dehydrogenase (quinone): wrbA, E8M01_21255.
* NAD+ => NADP+. ATP + NAD+ <=> ADP + NADP+ (R00104, EC 2.7.1.23). Catalysed by NAD+ kinase: E8M01_30165.
* 6-Hydroxymethyl-7,8-dihydropterin diphosphate => N-[(7,8-Dihydropterin-6-yl)methyl]-4-(beta-D-ribofuranosyl)aniline 5'-phosphate. 6-Hydroxymethyl-7,8-dihydropterin diphosphate + 4-(beta-D-Ribofuranosyl)aniline 5'-phosphate <=> N-[(7,8-Dihydropterin-6-yl)methyl]-4-(beta-D-ribofuranosyl)aniline 5'-phosphate + Diphosphate (R10339, EC 2.5.1.105). Catalysed by 7,8-dihydropterin-6-yl-methyl-4-(beta-D-ribofuranosyl)aminobenzene 5'-phosphate synthase: E8M01_17040.
* Dihydrofolate <=> Folate. Dihydrofolate + NAD+ <=> Folate + NADH + H+ (R02235, EC 1.5.1.3). Catalysed by dihydrofolate reductase: E8M01_17160.
* Folate => Tetrahydrofolate. Tetrahydrofolate + 2 NAD+ <=> Folate + 2 NADH + 2 H+ (R00937, EC 1.5.1.3). Catalysed by dihydrofolate reductase: E8M01_17160.
* Tetrahydrofolate <=> THF-L-glutamate. ATP + Tetrahydrofolate + L-Glutamate <=> ADP + Orthophosphate + THF-L-glutamate (R00942, EC 6.3.2.17). Catalysed by dihydrofolate synthase / folylpolyglutamate synthase: E8M01_21875.
* Folate => Tetrahydrofolate. Tetrahydrofolate + 2 NADP+ <=> Folate + 2 NADPH + 2 H+ (R00940, EC 1.5.1.3). Catalysed by dihydrofolate reductase: E8M01_17160.
* Dihydrofolate <=> Folate. Dihydrofolate + NADP+ <=> Folate + NADPH + H+ (R02236, EC 1.5.1.3). Catalysed by dihydrofolate reductase: E8M01_17160.
* UDP-glucuronate <=> UDP-D-galacturonate (R01385, EC 5.1.3.6). Catalysed by UDP-glucuronate 4-epimerase: E8M01_03985.
* Thiamine => 5-(2-Hydroxyethyl)-4-methylthiazole + 4-Amino-5-hydroxymethyl-2-methylpyrimidine. Thiamine + H2O <=> 4-Amino-5-hydroxymethyl-2-methylpyrimidine + 5-(2-Hydroxyethyl)-4-methylthiazole + H+ (R02133, EC 3.5.99.2). Catalysed by thiaminase (transcriptional activator TenA): tenA (E8M01_07030), E8M01_07035.
* 4-Amino-5-hydroxymethyl-2-methylpyrimidine => 4-Amino-2-methyl-5-(phosphooxymethyl)pyrimidine. ATP + 4-Amino-5-hydroxymethyl-2-methylpyrimidine <=> ADP + 4-Amino-2-methyl-5-(phosphooxymethyl)pyrimidine (R03471, EC 2.7.1.49). Catalysed by hydroxymethylpyrimidine/phosphomethylpyrimidine kinase: thiD.
* 5-(2-Hydroxyethyl)-4-methylthiazole => 4-Methyl-5-(2-phosphooxyethyl)thiazole. ATP + 5-(2-Hydroxyethyl)-4-methylthiazole <=> ADP + 4-Methyl-5-(2-phosphooxyethyl)thiazole (R04448, EC 2.7.1.50). Catalysed by hydroxyethylthiazole kinase: thiM (E8M01_01950).
* Enzyme N6-(dihydrolipoyl)lysine <=> Enzyme N6-(lipoyl)lysine. Enzyme N6-(dihydrolipoyl)lysine + NAD+ <=> Enzyme N6-(lipoyl)lysine + NADH + H+ (R07618, EC 1.8.1.4). Catalysed by dihydrolipoyl dehydrogenase: lpdA (E8M01_07115), E8M01_19015, lpdA (E8M01_30745).
* Pyridoxal <=> Pyridoxal phosphate. ATP + Pyridoxal <=> ADP + Pyridoxal phosphate (R00174, EC 2.7.1.35). Catalysed by pyridoxine kinase: pdxY (E8M01_18870).
* L-Methionine => S-Adenosyl-L-methionine. Orthophosphate + Diphosphate + S-Adenosyl-L-methionine <=> ATP + L-Methionine + H2O (R00177, EC 2.5.1.6). Catalysed by S-adenosylmethionine synthetase: E8M01_19430.
* Nicotinamide => Nicotinate. Nicotinamide + H2O <=> Nicotinate + Ammonia (R01268, EC 3.5.1.19). Catalysed by nicotinamidase/pyrazinamidase: pncA (E8M01_15130).
* Nicotinate => Nicotinate D-ribonucleotide. Nicotinate D-ribonucleotide + Diphosphate + ADP + Orthophosphate <=> Nicotinate + 5-Phospho-alpha-D-ribose 1-diphosphate + ATP + H2O + H+ (R01724, EC 6.3.4.21). Catalysed by nicotinate phosphoribosyltransferase: pncB (E8M01_20625).
* Cob(I)alamin => Cobamide coenzyme. ATP + Cob(I)alamin <=> Triphosphate + Cobamide coenzyme (R01492, EC 2.5.1.17). Catalysed by cob(I)alamin adenosyltransferase: E8M01_32640; cob(I)alamin adenosyltransferase: cobO.
* Pyridoxine <=> Pyridoxine phosphate. ATP + Pyridoxine <=> ADP + Pyridoxine phosphate (R01909, EC 2.7.1.35). Catalysed by pyridoxine kinase: pdxY.
* 3-(4-Hydroxyphenyl)pyruvate => Homogentisate. 3-(4-Hydroxyphenyl)pyruvate + Oxygen <=> Homogentisate + CO2 (R02521, EC 1.13.11.27). Catalysed by 4-hydroxyphenylpyruvate dioxygenase: hppD (E8M01_08575).
* L-Cysteine => [Enzyme]-S-sulfanylcysteine. [Enzyme]-cysteine + L-Cysteine <=> [Enzyme]-S-sulfanylcysteine + L-Alanine (R07460, EC 2.8.1.7). Catalysed by cysteine desulfurase: E8M01_32735.
* Reduced FMN => Dimethylbenzimidazole. Reduced FMN + Oxygen <=> Dimethylbenzimidazole + D-Erythrose 4-phosphate + H2O (R09083, EC 1.13.11.79). Catalysed by 5,6-dimethylbenzimidazole synthase: bluB (E8M01_25250).
* 7,8-Dihydrobiopterin => Tetrahydrobiopterin. Tetrahydrobiopterin + NADP+ <=> 7,8-Dihydrobiopterin + NADPH + H+ (R11765, EC 1.5.1.3). Catalysed by dihydrofolate reductase: E8M01_17160.
* THF-polyglutamate <=> THF-polyglutamate. ATP + THF-polyglutamate(n) + L-Glutamate <=> ADP + Orthophosphate + THF-polyglutamate(n+1) (R04241, EC 6.3.2.17). Catalysed by dihydrofolate synthase / folylpolyglutamate synthase: E8M01_21875.

Modules complete in this genome:
* Adenine ribonucleotide biosynthesis, IMP => ADP,ATP (M00049)
* Pyrimidine ribonucleotide biosynthesis, UMP => UDP/UTP,CDP/CTP (M00052)
* C1-unit interconversion, prokaryotes (M00140)
* NAD biosynthesis, aspartate => quinolinate => NAD (M00115)
* Glutathione biosynthesis, glutamate => glutathione (M00118)
* Coenzyme A biosynthesis, pantothenate => CoA (M00120)
* Lipoic acid biosynthesis, plants and bacteria, octanoyl-ACP => dihydrolipoyl-E2/H (M00881)
* Molybdenum cofactor biosynthesis, GTP => molybdenum cofactor (M00880)
* Cobalamin biosynthesis, aerobic, uroporphyrinogen III => precorrin 2 => cobyrinate a,c-diamide (M00925)
